One subsystem of Helicobacter_pylori_26695_SEED_model (yw595/SEED), a genome-scale metabolic model of Helicobacter pylori 26695: 41 reactions and 14 genes.
The model file names no subsystems; reactions are grouped by the subsystem or pathway that their identifiers have in BiGG, VMH, KEGG or MetaCyc, so a group may be only a fragment of its pathway.

1. 5-carboxyamino-1-(5-phospho-D-ribosyl)imidazole carboxymutase, EC 5.4.99.18
   5'-Phosphoribosyl-4-carboxy-5-aminoimidazole => H+ + 5-phosphoribosyl-5-carboxyaminoimidazole  (cytosol)
   Genes: unknown gene

2. ATP:nucleoside-diphosphate phosphatransferase, EC 2.7.4.6
   ATP + GDP <=> ADP + GTP  (cytosol)
   Genes: peg.195

3. ATP:AMP phosphotransferase, EC 2.7.4.3
   ATP + AMP <=> 2 ADP  (cytosol)
   Genes: peg.611

4. guanosine:orthophosphate ribosyltransferase, EC 2.4.2.15
   Phosphate + H+ + Guanosine <=> Guanine + Ribose 1-phosphate  (cytosol)
   Genes: peg.1165

5. GMP:pyrophosphate phosphoribosyltransferase, EC 2.4.2.7
   PRPP + Guanine => PPi + GMP  (cytosol)
   Genes: peg.727

6. NADH:guanosine-5'-phosphate oxidoreductase(deaminating), EC 1.7.1.7
   NADPH + 2 H+ + GMP => NADP + NH3 + IMP  (cytosol)
   Genes: peg.845

7. IMP:NAD+ oxidoreductase, EC 1.1.1.205
   H2O + NAD + IMP <=> NADH + H+ + XMP  (cytosol)
   Genes: peg.820

8. Xanthosine-5'-phosphate:L-glutamine amido-ligase (AMP-forming), EC 6.3.5.2
   H2O + ATP + L-Glutamine + XMP => PPi + AMP + L-Glutamate + H+ + GMP  (cytosol)
   Genes: peg.405

9. ATP:(d)GMP phosphotransferase, EC 2.7.4.8
   ATP + GMP <=> ADP + GDP  (cytosol)
   Genes: peg.317

10. IMP 1,2-hydrolase (decyclizing), EC 2.1.2.3, 3.5.4.10
   H2O + IMP <=> FAICAR  (cytosol)
   Genes: unknown gene

11. 10-Formyltetrahydrofolate:5'-phosphoribosyl-5-amino-4-, EC 2.1.2.3
   10-Formyltetrahydrofolate + AICAR <=> Tetrahydrofolate + FAICAR  (cytosol)
   Genes: unknown gene

12. 10-Formyltetrahydrofolate:5'-phosphoribosylglycinamide, EC 2.1.2.2
   10-Formyltetrahydrofolate + GAR <=> H+ + Tetrahydrofolate + N-Formyl-GAR  (cytosol)
   Genes: unknown gene

13. 5'-Phosphoribosylformylglycinamide:L-glutamine amido-ligase, EC 6.3.5.3
   H2O + ATP + L-Glutamine + N-Formyl-GAR => ADP + Phosphate + L-Glutamate + H+ + 5'-Phosphoribosylformylglycinamidine  (cytosol)
   Genes: unknown gene

14. 2-(Formamido)-N1-(5-phosphoribosyl)acetamidine cyclo-ligase, EC 6.3.3.1
   ATP + 5'-Phosphoribosylformylglycinamidine <=> ADP + Phosphate + H+ + AIR  (cytosol)
   Genes: unknown gene

15. 5-amino-1-(5-phospho-D-ribosyl)imidazole:carbon-dioxide ligase, EC 6.3.4.18
   ATP + H2CO3 + AIR => ADP + Phosphate + 2 H+ + 5-phosphoribosyl-5-carboxyaminoimidazole  (cytosol)
   Genes: unknown gene

16. IMP:L-aspartate ligase (GDP-forming), EC 6.3.4.4
   GTP + L-Aspartate + IMP => Phosphate + GDP + 2 H+ + Adenylosuccinate  (cytosol)
   Genes: peg.251

17. N6-(1,2-Dicarboxyethyl)AMP AMP-lyase, EC 4.3.2.2
   Adenylosuccinate <=> AMP + Fumarate  (cytosol)
   Genes: peg.1099

18. 1-(5'-Phosphoribosyl)-5-amino-4-(N-succinocarboxamide)-imidazole, EC 4.3.2.2
   SAICAR <=> Fumarate + AICAR  (cytosol)
   Genes: peg.1099

19. Deoxyguanosine:orthophosphate ribosyltransferase, EC 2.4.2.4
   Phosphate + H+ + Deoxyguanosine <=> Guanine + deoxyribose-1-phosphate  (cytosol)
   Genes: peg.1165

20. Guanosine ribohydrolase, EC 3.2.2.1
   H2O + Guanosine <=> D-Ribose + Guanine  (cytosol)
   Genes: unknown gene

21. Adenosine ribohydrolase, EC 3.2.2.1
   H2O + Adenosine <=> D-Ribose + Adenine  (cytosol)
   Genes: unknown gene

22. Deoxyadenosine:orthophosphate ribosyltransferase, EC 2.4.2.4
   Phosphate + H+ + Deoxyadenosine <=> Adenine + deoxyribose-1-phosphate  (cytosol)
   Genes: peg.1165

23. Adenine aminohydrolase, EC 3.5.4.2
   H2O + H+ + Adenine => NH3 + HYXN  (cytosol)
   Genes: unknown gene

24. inosine:orthophosphate ribosyltransferase, EC 2.4.2.15
   Phosphate + H+ + Inosine <=> HYXN + Ribose 1-phosphate  (cytosol)
   Genes: peg.1165

25. IMP:pyrophosphate phosphoribosyltransferase, EC 2.4.2.8
   PRPP + HYXN => PPi + IMP  (cytosol)
   Genes: peg.727

26. Deoxyinosine:orthophosphate ribosyltransferase, EC 2.4.2.4
   Phosphate + H+ + Deoxyinosine <=> HYXN + deoxyribose-1-phosphate  (cytosol)
   Genes: peg.1165

27. Xanthosine:orthophosphate ribosyltransferase, EC 2.4.2.-, 2.4.2.1
   Phosphate + H+ + Xanthosine <=> XAN + Ribose 1-phosphate  (cytosol)
   Genes: peg.1165

28. XMP:pyrophosphate phosphoribosyltransferase, EC 2.4.2.8
   PRPP + XAN => PPi + XMP  (cytosol)
   Genes: peg.727

29. Adenosine:orthophosphate ribosyltransferase, EC 2.4.2.1
   Phosphate + H+ + Adenosine <=> Adenine + Ribose 1-phosphate  (cytosol)
   Genes: peg.1165

30. AMP:pyrophosphate phosphoribosyltransferase, EC 2.4.2.8
   PRPP + Adenine => PPi + AMP  (cytosol)
   Genes: peg.565

31. ATP:adenylylsulfate 3'-phosphotransferase, EC 2.7.1.25
   ATP + APS <=> ADP + 3-phosphoadenylylsulfate  (cytosol)
   Genes: unknown gene

32. 1-(5-Phosphoribosyl)-5-amino-4-carboxyimidazole:L-aspartate ligase, EC 6.3.2.6
   ATP + L-Aspartate + 5'-Phosphoribosyl-4-carboxy-5-aminoimidazole => ADP + Phosphate + 2 H+ + SAICAR  (cytosol)
   Genes: unknown gene

33. ATP:AMP phosphotransferase, EC 2.7.4.3
   ATP + dAMP <=> ADP + dADP  (cytosol)
   Genes: peg.611

34. ATP:nucleoside-diphosphate phosphatransferase, EC 2.7.4.6
   ATP + dADP <=> ADP + dATP  (cytosol)
   Genes: peg.195

35. Ribonucleotide reductase: GDP, EC 1.17.4.1
   GDP + trdrd => H2O + dGDP + trdox  (cytosol)
   Genes: peg.360

36. ATP:nucleoside-diphosphate phosphatransferase, EC 2.7.4.6
   ATP + dGDP <=> ADP + dGTP  (cytosol)
   Genes: peg.195

37. ATP:(d)GMP phosphotransferase, EC 2.7.4.8
   ATP + dGMP <=> ADP + dGDP  (cytosol)
   Genes: peg.317

38. Ribonucleotide reductase: ADP, EC 1.17.4.1
   ADP + trdrd => H2O + dADP + trdox  (cytosol)
   Genes: peg.360

39. 5-Phosphoribosylamine:pyrophosphate phosphoribosyltransferase, EC 2.4.2.14
   H2O + L-Glutamine + PRPP => PPi + L-Glutamate + 5-Phosphoribosylamine  (cytosol)
   Genes: unknown gene

40. 5-Phospho-D-ribosylamine:glycine ligase (ADP-forming), EC 6.3.4.13
   ATP + Glycine + 5-Phosphoribosylamine => ADP + Phosphate + H+ + GAR  (cytosol)
   Genes: peg.1206

41. Urea amidohydrolase, EC 3.5.1.5
   H2O + 2 H+ + Urea => CO2 + 2 NH3  (cytosol)
   Genes: peg.71

Genes: peg.195, peg.611, peg.1099, peg.1165, peg.820, peg.845, peg.317, peg.727, peg.360, peg.251, peg.405, peg.1206, peg.565, peg.71

Subsystem: Purine metabolism